# Fatty acid metabolism - Cellulomonas sp. JZ18
KEGG pathway cej01212
Organism: Cellulomonas sp. JZ18 (Prokaryotes > Bacteria > Actinomycetota > Cellulomonas)
Derived from the reference map by orthology, which does not show that the pathway is active here.
Only part of this genome's gene assignments is listed here.
Class: Pathway map

[beta-Oxidation (module M00087, partly present)]
Step 1: Palmitoyl-CoA => trans-Hexadec-2-enoyl-CoA. Palmitoyl-CoA + FAD <=> trans-Hexadec-2-enoyl-CoA + FADH2 (R01279, EC 1.3.3.6). Catalysed by acyl-CoA oxidase: GC089_03085.
Step 2: trans-Hexadec-2-enoyl-CoA <=> (S)-3-Hydroxyhexadecanoyl-CoA. Reaction R04738.
Step 3: (S)-3-Hydroxyhexadecanoyl-CoA <=> 3-Oxopalmitoyl-CoA. Reaction R04737.
Step 4: 3-Oxopalmitoyl-CoA <=> Tetradecanoyl-CoA + Acetyl-CoA. Tetradecanoyl-CoA + Acetyl-CoA <=> CoA + 3-Oxopalmitoyl-CoA (R03991, EC 2.3.1.16). Catalysed by acetyl-CoA acyltransferase: GC089_09970.
Step 5: Tetradecanoyl-CoA => trans-Tetradec-2-enoyl-CoA. Tetradecanoyl-CoA + FAD <=> trans-Tetradec-2-enoyl-CoA + FADH2 (R03990, EC 1.3.3.6). Catalysed by acyl-CoA oxidase: GC089_03085.
Step 6: trans-Tetradec-2-enoyl-CoA <=> (S)-3-Hydroxytetradecanoyl-CoA. Reaction R04740.
Step 7: (S)-3-Hydroxytetradecanoyl-CoA <=> 3-Oxotetradecanoyl-CoA. Reaction R04739.
Step 8: 3-Oxotetradecanoyl-CoA <=> Lauroyl-CoA + Acetyl-CoA. Lauroyl-CoA + Acetyl-CoA <=> CoA + 3-Oxotetradecanoyl-CoA (R03858, EC 2.3.1.16). Catalysed by acetyl-CoA acyltransferase: GC089_09970.
Step 9: Lauroyl-CoA => 2-trans-Dodecenoyl-CoA. Lauroyl-CoA + FAD <=> 2-trans-Dodecenoyl-CoA + FADH2 (R03857, EC 1.3.3.6). Catalysed by acyl-CoA oxidase: GC089_03085.
Step 10: 2-trans-Dodecenoyl-CoA <=> (S)-3-Hydroxydodecanoyl-CoA. Reaction R04170.
Step 11: (S)-3-Hydroxydodecanoyl-CoA <=> 3-Oxododecanoyl-CoA. Reaction R04741.
Step 12: 3-Oxododecanoyl-CoA <=> Decanoyl-CoA + Acetyl-CoA. Decanoyl-CoA + Acetyl-CoA <=> CoA + 3-Oxododecanoyl-CoA (R04742, EC 2.3.1.16). Catalysed by acetyl-CoA acyltransferase: GC089_09970.
Step 13: Decanoyl-CoA => trans-Dec-2-enoyl-CoA. Decanoyl-CoA + FAD <=> trans-Dec-2-enoyl-CoA + FADH2 (R04754, EC 1.3.3.6). Catalysed by acyl-CoA oxidase: GC089_03085.
Step 14: trans-Dec-2-enoyl-CoA <=> (S)-Hydroxydecanoyl-CoA. Reaction R04744.
Step 15: (S)-Hydroxydecanoyl-CoA <=> 3-Oxodecanoyl-CoA. Reaction R04743.
Step 16: 3-Oxodecanoyl-CoA <=> Octanoyl-CoA + Acetyl-CoA. Octanoyl-CoA + Acetyl-CoA <=> CoA + 3-Oxodecanoyl-CoA (R03778, EC 2.3.1.16). Catalysed by acetyl-CoA acyltransferase: GC089_09970.
Step 17: Octanoyl-CoA => trans-Oct-2-enoyl-CoA. Octanoyl-CoA + FAD <=> trans-Oct-2-enoyl-CoA + FADH2 (R03777, EC 1.3.3.6). Catalysed by acyl-CoA oxidase: GC089_03085.
Step 18: trans-Oct-2-enoyl-CoA <=> (S)-3-Hydroxyoctanoyl-CoA. Reaction R04746.
Step 19: (S)-3-Hydroxyoctanoyl-CoA <=> 3-Oxooctanoyl-CoA. Reaction R04745.
Step 20: 3-Oxooctanoyl-CoA <=> Hexanoyl-CoA + Acetyl-CoA. Hexanoyl-CoA + Acetyl-CoA <=> CoA + 3-Oxooctanoyl-CoA (R04747, EC 2.3.1.16). Catalysed by acetyl-CoA acyltransferase: GC089_09970.
Step 21: Hexanoyl-CoA => trans-Hex-2-enoyl-CoA. Hexanoyl-CoA + FAD <=> trans-Hex-2-enoyl-CoA + FADH2 (R04751, EC 1.3.3.6). Catalysed by acyl-CoA oxidase: GC089_03085.
Step 22: trans-Hex-2-enoyl-CoA <=> (S)-Hydroxyhexanoyl-CoA. Reaction R04749.
Step 23: (S)-Hydroxyhexanoyl-CoA <=> 3-Oxohexanoyl-CoA. Reaction R04748.
Step 24: 3-Oxohexanoyl-CoA <=> Butanoyl-CoA + Acetyl-CoA. Acetyl-CoA + Butanoyl-CoA <=> CoA + 3-Oxohexanoyl-CoA (R01177, EC 2.3.1.16). Catalysed by acetyl-CoA acyltransferase: GC089_09970.
Step 25: Butanoyl-CoA <=> Crotonoyl-CoA. Butanoyl-CoA + FAD <=> FADH2 + Crotonoyl-CoA (R01175, EC 1.3.3.6). Catalysed by acyl-CoA oxidase: GC089_03085.
Step 26: Crotonoyl-CoA <=> (S)-3-Hydroxybutanoyl-CoA. Reaction R03026.
Step 27: (S)-3-Hydroxybutanoyl-CoA <=> Acetoacetyl-CoA. Reaction R01975.
Step 28: Acetoacetyl-CoA <=> Acetyl-CoA. 2 Acetyl-CoA <=> CoA + Acetoacetyl-CoA (R00238, EC 2.3.1.16). Catalysed by acetyl-CoA acyltransferase: GC089_09970.

[Further reactions]
Acetyl-[acyl-carrier protein] + Malonyl-[acyl-carrier protein] => Acetoacetyl-[acp]. Acetyl-[acyl-carrier protein] + Malonyl-[acyl-carrier protein] <=> Acetoacetyl-[acp] + CO2 + Acyl-carrier protein (R04355, EC 2.3.1.179). Catalysed by 3-oxoacyl-[acyl-carrier-protein] synthase II: fabF (GC089_07260).
Acetoacetyl-[acp] => (3R)-3-Hydroxybutanoyl-[acyl-carrier protein]. (3R)-3-Hydroxybutanoyl-[acyl-carrier protein] + NADP+ <=> Acetoacetyl-[acp] + NADPH + H+ (R04533, EC 1.1.1.100). Catalysed by 3-oxoacyl-[acyl-carrier protein] reductase: GC089_08925.
Butyryl-[acp] + Malonyl-[acyl-carrier protein] => 3-Oxohexanoyl-[acp]. Butyryl-[acp] + Malonyl-[acyl-carrier protein] <=> 3-Oxohexanoyl-[acp] + CO2 + Acyl-carrier protein (R04952, EC 2.3.1.179). Catalysed by 3-oxoacyl-[acyl-carrier-protein] synthase II: fabF.
3-Oxohexanoyl-[acp] => (3R)-3-Hydroxyhexanoyl-[acyl-carrier protein]. (3R)-3-Hydroxyhexanoyl-[acyl-carrier protein] + NADP+ <=> 3-Oxohexanoyl-[acp] + NADPH + H+ (R04953, EC 1.1.1.100). Catalysed by 3-oxoacyl-[acyl-carrier protein] reductase: GC089_08925.
Hexanoyl-[acp] + Malonyl-[acyl-carrier protein] => 3-Oxooctanoyl-[acp]. Hexanoyl-[acp] + Malonyl-[acyl-carrier protein] <=> 3-Oxooctanoyl-[acp] + CO2 + Acyl-carrier protein (R04957, EC 2.3.1.179). Catalysed by 3-oxoacyl-[acyl-carrier-protein] synthase II: fabF.
3-Oxooctanoyl-[acp] => (3R)-3-Hydroxyoctanoyl-[acyl-carrier protein]. (3R)-3-Hydroxyoctanoyl-[acyl-carrier protein] + NADP+ <=> 3-Oxooctanoyl-[acp] + NADPH + H+ (R04536, EC 1.1.1.100). Catalysed by 3-oxoacyl-[acyl-carrier protein] reductase: GC089_08925.
Octanoyl-[acp] + Malonyl-[acyl-carrier protein] => 3-Oxodecanoyl-[acp]. Octanoyl-[acp] + Malonyl-[acyl-carrier protein] <=> 3-Oxodecanoyl-[acp] + CO2 + Acyl-carrier protein (R04960, EC 2.3.1.179). Catalysed by 3-oxoacyl-[acyl-carrier-protein] synthase II: fabF.
3-Oxodecanoyl-[acp] => (3R)-3-Hydroxydecanoyl-[acyl-carrier protein]. (3R)-3-Hydroxydecanoyl-[acyl-carrier protein] + NADP+ <=> 3-Oxodecanoyl-[acp] + NADPH (R04534, EC 1.1.1.100). Catalysed by 3-oxoacyl-[acyl-carrier protein] reductase: GC089_08925.
Decanoyl-[acp] + Malonyl-[acyl-carrier protein] => 3-Oxododecanoyl-[acp]. Decanoyl-[acp] + Malonyl-[acyl-carrier protein] <=> 3-Oxododecanoyl-[acp] + CO2 + Acyl-carrier protein (R04963, EC 2.3.1.179). Catalysed by 3-oxoacyl-[acyl-carrier-protein] synthase II: fabF.
3-Oxododecanoyl-[acp] => (3R)-3-Hydroxydodecanoyl-[acyl-carrier protein]. (3R)-3-Hydroxydodecanoyl-[acyl-carrier protein] + NADP+ <=> 3-Oxododecanoyl-[acp] + NADPH + H+ (R04964, EC 1.1.1.100). Catalysed by 3-oxoacyl-[acyl-carrier protein] reductase: GC089_08925.
Dodecanoyl-[acyl-carrier protein] + Malonyl-[acyl-carrier protein] => 3-Oxotetradecanoyl-[acp]. Dodecanoyl-[acyl-carrier protein] + Malonyl-[acyl-carrier protein] <=> 3-Oxotetradecanoyl-[acp] + CO2 + Acyl-carrier protein (R04726, EC 2.3.1.179). Catalysed by 3-oxoacyl-[acyl-carrier-protein] synthase II: fabF.
3-Oxotetradecanoyl-[acp] => (3R)-3-Hydroxytetradecanoyl-[acyl-carrier protein]. (3R)-3-Hydroxytetradecanoyl-[acyl-carrier protein] + NADP+ <=> 3-Oxotetradecanoyl-[acp] + NADPH + H+ (R04566, EC 1.1.1.100). Catalysed by 3-oxoacyl-[acyl-carrier protein] reductase: GC089_08925.
Tetradecanoyl-[acp] + Malonyl-[acyl-carrier protein] => 3-Oxohexadecanoyl-[acp]. Tetradecanoyl-[acp] + Malonyl-[acyl-carrier protein] <=> 3-Oxohexadecanoyl-[acp] + CO2 + Acyl-carrier protein (R04968, EC 2.3.1.179). Catalysed by 3-oxoacyl-[acyl-carrier-protein] synthase II: fabF.
3-Oxohexadecanoyl-[acp] => (3R)-3-Hydroxypalmitoyl-[acyl-carrier protein]. (3R)-3-Hydroxypalmitoyl-[acyl-carrier protein] + NADP+ <=> 3-Oxohexadecanoyl-[acp] + NADPH + H+ (R04543, EC 1.1.1.100). Catalysed by 3-oxoacyl-[acyl-carrier protein] reductase: GC089_08925.
(6Z,9Z,12Z,15Z,18Z,21Z)-Tetracosahexaenoyl-CoA => (2E,6Z,9Z,12Z,15Z,18Z,21Z)-Tetracosaheptaenoyl-CoA. (6Z,9Z,12Z,15Z,18Z,21Z)-Tetracosahexaenoyl-CoA + Oxygen <=> (2E,6Z,9Z,12Z,15Z,18Z,21Z)-Tetracosaheptaenoyl-CoA + Hydrogen peroxide (R07934, EC 1.3.3.6). Catalysed by acyl-CoA oxidase: GC089_03085.
(6Z,9Z,12Z,15Z,18Z)-Tetracosapentaenoyl-CoA => (2E,6Z,9Z,12Z,15Z,18Z)-Tetracosahexaenoyl-CoA. (6Z,9Z,12Z,15Z,18Z)-Tetracosapentaenoyl-CoA + Oxygen <=> (2E,6Z,9Z,12Z,15Z,18Z)-Tetracosahexaenoyl-CoA + Hydrogen peroxide (R07950, EC 1.3.3.6). Catalysed by acyl-CoA oxidase: GC089_03085.
Acetyl-CoA + Malonyl-[acyl-carrier protein] => Acetoacetyl-[acp]. Acetyl-CoA + Malonyl-[acyl-carrier protein] <=> Acetoacetyl-[acp] + CoA + CO2 (R10707, EC 2.3.1.180). Catalysed by 3-oxoacyl-[acyl-carrier-protein] synthase III: GC089_02710, fabH (GC089_07270).
Hexadecanoic acid => Palmitoyl-CoA. ATP + Hexadecanoic acid + CoA <=> AMP + Palmitoyl-CoA + Diphosphate (R01280, EC 6.2.1.3). Catalysed by long-chain-fatty-acid---CoA ligase: GC089_07665, GC089_11505, GC089_12655.
Hexadecanoyl-[acp] => 3-Oxostearoyl-[acp]. Hexadecanoyl-[acp] + Malonyl-[acyl-carrier protein] <=> 3-Oxostearoyl-[acp] + Acyl-carrier protein + CO2 (R07762, EC 2.3.1.179). Catalysed by 3-oxoacyl-[acyl-carrier-protein] synthase II: fabF.
3-Oxostearoyl-[acp] => (3R)-3-Hydroxyoctadecanoyl-[acyl-carrier protein]. 3-Oxostearoyl-[acp] + NADPH + H+ <=> (3R)-3-Hydroxyoctadecanoyl-[acyl-carrier protein] + NADP+ (R07763, EC 1.1.1.100). Catalysed by 3-oxoacyl-[acyl-carrier protein] reductase: GC089_08925.

[Modules complete in this genome]
beta-Oxidation, acyl-CoA synthesis (M00086)
